Alternate Carbon Metabolism in an organism or community that the file does not name
Subsystem of ChargeInt (egreen18/LrGG_GEM), a genome-scale metabolic model of an organism or community that the file does not name. It holds 88 reactions and 83 genes.
The model file names no subsystems; reactions are grouped by the subsystem or pathway that their identifiers have in BiGG, VMH, KEGG or MetaCyc, so a group may be only a fragment of its pathway.

- (S)-Propane-1,2-diol [extracellular space] <=> (S)-Propane-1,2-diol [cytosol]. S-Propane-1,2-diol facilitated transport, no gene assigned. MetaNetX (MNX) Equation: MNXR15
- H2O + 2-Hydroxyhepta-2-4-dienedioate => 2,4-Dihydroxyhept-2-enedioate in the cytosol. 2hh24dd hydratase, no gene assigned. MetaNetX (MNX) Equation: MNXR81344
- 2,4-Dihydroxyhept-2-enedioate => Pyruvate + Succinic semialdehyde in the cytosol. 2,4-dihydroxyhept-2-ene-1,7-dioic acid aldolase (EC 4.1.2.52), no gene assigned. BioCyc: META:4-HYDROXY-2-KETOPIMELATE-LYSIS-RXN;META:RXN-14146
MetaNetX (MNX) Equation: MNXR59271
KEGG Reaction: R01645;R01647
RHEA: 25788;25789;25790;25791
UniPathway Reaction: UCR01647;UER00422
- 2-Dehydro-3-deoxy-D-galactonate 6-phosphate <=> Pyruvate + Glyceraldehyde 3-phosphate in the cytosol. 2-dehydro-3-deoxy-6-phosphogalactonate aldolase (EC 4.1.2.55), encoded by lcl_NC_013198_1_prot_WP_005686535_1_2596. BioCyc: META:DEHYDDEOXPHOSGALACT-ALDOL-RXN
MetaNetX (MNX) Equation: MNXR55208
KEGG Reaction: R01064
RHEA: 24464;24465;24466;24467
UniPathway Reaction: UCR01064;UER00520
- D-Tagatose 1,6-biphosphate <=> Dihydroxyacetone phosphate + Glyceraldehyde 3-phosphate in the cytosol. Tagatose-bisphosphate aldolase (EC 4.1.2.40), encoded by lcl_NC_013198_1_prot_WP_005688039_1_198 or lcl_NC_013198_1_prot_WP_005714906_1_407 or lcl_NC_013198_1_prot_WP_014569247_1_648. BioCyc: META:TAGAALDOL-RXN
MetaNetX (MNX) Equation: MNXR51075
KEGG Reaction: R01069
RHEA: 22948;22949;22950;22951
UniPathway Reaction: UCR01069;UER00716
- L-Fuculose 1-phosphate <=> L-Lactaldehyde + Dihydroxyacetone phosphate in the cytosol. L-fuculose 1-phosphate aldolase (EC 4.1.2.17), no gene assigned. BioCyc: META:FUCPALDOL-RXN
MetaNetX (MNX) Equation: MNXR82812
KEGG Reaction: R02262
RHEA: 12933;12934;12935;12936
UniPathway Reaction: UCR02262;UER00626
- NADP+ + Glycerol 3-phosphate <=> H+ + NADPH + Dihydroxyacetone phosphate in the cytosol. Glycerol-3-phosphate dehydrogenase (NADP) (EC 1.1.1.94), encoded by lcl_NC_013198_1_prot_WP_014569366_1_877. RHEA: 11096;11097;11098;11099
BioCyc: META:GLYC3PDEHYDROGBIOSYN-RXN
MetaNetX (MNX) Equation: MNXR2439
KEGG Reaction: R00844
- L-Rhamnulose 1-phosphate <=> L-Lactaldehyde + Dihydroxyacetone phosphate in the cytosol. Rhamnulose-1-phosphate aldolase (EC 4.1.2.19), encoded by lcl_NC_013198_1_prot_WP_014569828_1_1940. BioCyc: META:RHAMNULPALDOL-RXN
MetaNetX (MNX) Equation: MNXR84117
KEGG Reaction: R02263
RHEA: 19689;19690;19691;19692
UniPathway Reaction: UCR02263;UER00603
- H2O + NAD+ + L-Lactaldehyde => 2 H+ + NADH + L-Lactate in the cytosol. Lactaldehyde dehydrogenase (EC 1.2.1.22), no gene assigned. RHEA: 14277;14278;14279;14280
BioCyc: META:LACTALDDEHYDROG-RXN
MetaNetX (MNX) Equation: MNXR83189
KEGG Reaction: R01446
- H+ + NADPH + 5-Dehydro-D-gluconate <=> NADP+ + D-Gluconate in the cytosol. 5-dehydro-D-gluconate reductase (EC 1.1.1.69), encoded by lcl_NC_013198_1_prot_WP_014569164_1_549. RHEA: 23936;23937;23938;23939
BioCyc: META:GLUCONATE-5-DEHYDROGENASE-RXN;META:RXN-14367
MetaNetX (MNX) Equation: MNXR7181
KEGG Reaction: R01740
- ATP + D-Gluconate => ADP + H+ + 6-Phospho-D-gluconate in the cytosol. Gluconokinase (EC 2.7.1.12), encoded by lcl_NC_013198_1_prot_WP_014568996_1_280. BioCyc: META:GLUCONOKIN-RXN
BioPath Reaction: RXN00650
MetaNetX (MNX) Equation: MNXR2794
RHEA: 19433;19434;19435;19436
KEGG Reaction: R01737
- D-Ribulose 5-phosphate <=> D-Arabinose 5-phosphate in the cytosol. Arabinose-5-phosphate isomerase (EC 5.3.1.13), encoded by lcl_NC_013198_1_prot_WP_005688253_1_2631. BioCyc: META:DARAB5PISOM-RXN
KEGG Reaction: R01530
UniPathway Reaction: UCR01530;UER00473
MetaNetX (MNX) Equation: MNXR300
- H2O + Arbutin 6-phosphate => D-Glucose 6-phosphate + Hydroquinone in the cytosol. Arbutin 6-phosphate glucohydrolase (EC 3.2.1.86), encoded by lcl_NC_013198_1_prot_2136 or lcl_NC_013198_1_prot_WP_005687414_1_166. MetaNetX (MNX) Equation: MNXR80352
- D-Glucose 1-phosphate <=> D-Glucose 6-phosphate in the cytosol. Phosphoglucomutase (EC 5.4.2.5), encoded by lcl_NC_013198_1_prot_WP_014569394_1_939 or lcl_NC_013198_1_prot_WP_014569577_1_1226. BioCyc: META:RXN66-532
MetaNetX (MNX) Equation: MNXR69672
KEGG Reaction: R08639
- H2O + N-acetylmuramate 6-phosphate => N-Acetyl-D-glucosamine 6-phosphate + D-Lactate in the cytosol. N-acetylmuramate 6-phosphate hydrolase (EC 4.2.1.126), encoded by lcl_NC_013198_1_prot_WP_005687044_1_128. RHEA: 26410;26411;26412;26413
MetaNetX (MNX) Equation: MNXR81471
KEGG Reaction: R08555
- H2O + N-Acetyl-D-glucosamine 6-phosphate => Acetate + D-Glucosamine 6-phosphate in the cytosol. N-acetylglucosamine-6-phosphate deacetylase (EC 3.5.1.25), encoded by lcl_NC_013198_1_prot_WP_005685381_1_1823. BioCyc: META:NAG6PDEACET-RXN
MetaNetX (MNX) Equation: MNXR81575
KEGG Reaction: R02059
RHEA: 22936;22937;22938;22939
UniPathway Reaction: UCR02059;UER00683
- H2O + D-Glucosamine 6-phosphate => Ammonium + D-Fructose 6-phosphate in the cytosol. Glucosamine-6-phosphate deaminase (EC 3.5.99.6), encoded by lcl_NC_013198_1_prot_WP_014570238_1_2837. MetaNetX (MNX) Equation: MNXR82944
- H2O + D-Fructose 6-phosphate => Phosphate + D-Fructose in the cytosol. D-fructose 6-phosphate phosphatase, encoded by lcl_NC_013198_1_prot_WP_014568892_1_38 or lcl_NC_013198_1_prot_WP_014570239_1_2838. RHEA: 28558;28559;28560;28561
MetaNetX (MNX) Equation: MNXR79325
- ATP + D-Fructose => ADP + H+ + D-Fructose 6-phosphate in the cytosol. Hexokinase (D-fructose:ATP) (EC 2.7.1.4), encoded by lcl_NC_013198_1_prot_WP_014569066_1_400. RHEA: 16125;16126;16127;16128
MetaNetX (MNX) Equation: MNXR79250
KEGG Reaction: R00760
- NAD+ + D-Mannitol 1-phosphate <=> H+ + NADH + D-Fructose 6-phosphate in the cytosol. Mannitol-1-phosphate 5-dehydrogenase (EC 1.1.1.17), encoded by lcl_NC_013198_1_prot_WP_005685733_1_2833. MetaNetX (MNX) Equation: MNXR83262
KEGG Reaction: R00758
- D-Mannose 6-phosphate <=> D-Fructose 6-phosphate in the cytosol. Mannose-6-phosphate isomerase (EC 5.3.1.8), encoded by lcl_NC_013198_1_prot_WP_005687620_1_327. RHEA: 12356;12357;12358;12359
KEGG Reaction: R00772
UniPathway Reaction: UCR00772;UER00423
MetaNetX (MNX) Equation: MNXR83276
- N-Acetyl-D-mannosamine 6-phosphate <=> N-Acetyl-D-glucosamine 6-phosphate in the cytosol. N-acetylmannosamine 6-phosphate epimerase (EC 5.1.3.9), no gene assigned. BioCyc: META:NANE-RXN
MetaNetX (MNX) Equation: MNXR81674
KEGG Reaction: R02087
RHEA: 25257;25258;25259;25260
UniPathway Reaction: UCR02087;UER00682
- H+ + NADH + D-Glyceraldehyde <=> NAD+ + Glycerol in the cytosol. Alcohol dehydrogenase (glycerol) (EC 1.1.1.72), encoded by lcl_NC_013198_1_prot_WP_014569919_1_2076. RHEA: 30027;30028;30029;30030
MetaNetX (MNX) Equation: MNXR68334
KEGG Reaction: R01036
- NAD+ + Glycerol => H+ + NADH + Dihydroxyacetone in the cytosol. Glycerol dehydrogenase (EC 1.1.1.6), encoded by lcl_NC_013198_1_prot_WP_005685712_1_2851. BioCyc: META:GLYCDEH-RXN
MetaNetX (MNX) Equation: MNXR69172
KEGG Reaction: R01034
RHEA: 13769;13770;13771;13772
UniPathway Reaction: UCR01034;UER00668
- Phosphoenolpyruvate + Dihydroxyacetone => Pyruvate + Dihydroxyacetone phosphate in the cytosol. Dihydroxyacetone phosphotransferase (EC 2.7.1.121), encoded by lcl_NC_013198_1_prot_WP_014569130_1_495 and lcl_NC_013198_1_prot_WP_014569131_1_496. RHEA: 18381;18382;18383;18384
BioCyc: META:2.7.1.121-RXN
MetaNetX (MNX) Equation: MNXR1539
KEGG Reaction: R01012
- ATP + Glycerol => ADP + H+ + Glycerol 3-phosphate in the cytosol. Glycerol kinase (EC 2.7.1.30), encoded by lcl_NC_013198_1_prot_WP_005684152_1_627 or lcl_NC_013198_1_prot_WP_014570154_1_2577. BioCyc: META:GLYCEROL-KIN-RXN
BioPath Reaction: RXN00925
MetaNetX (MNX) Equation: MNXR69177
KEGG Reaction: R00847
RHEA: 21644;21645;21646;21647
UniPathway Reaction: UCR00847;UER00672
- H2O + Glycerol 3-phosphate => Phosphate + Glycerol in the cytosol. Glycerol-3-phosphatase (EC 3.1.3.21), encoded by lcl_NC_013198_1_prot_WP_014568892_1_38 or lcl_NC_013198_1_prot_WP_014570239_1_2838. BioCyc: META:RXN-14965
BioPath Reaction: RXN01129
MetaNetX (MNX) Equation: MNXR69078
KEGG Reaction: R00841
- ATP + N-Acetyl-D-mannosamine => ADP + H+ + N-Acetyl-D-mannosamine 6-phosphate in the cytosol. N-acetyl-D-mannosamine kinase (EC 2.7.1.60), encoded by lcl_NC_013198_1_prot_WP_005684508_1_875. BioCyc: META:NANK-RXN
MetaNetX (MNX) Equation: MNXR26557
KEGG Reaction: R02705
RHEA: 25253;25254;25255;25256
UniPathway Reaction: UCR02705;UER00681
- D Arabinose <=> D-Ribulose in the cytosol. L-fucose isomerase (EC 5.3.1.3), encoded by lcl_NC_013198_1_prot_WP_005717692_1_2613 or lcl_NC_013198_1_prot_WP_015765033_1_2178. RHEA: 13849;13850;13851;13852
BioCyc: META:DARABISOM-RXN
MetaNetX (MNX) Equation: MNXR81718
KEGG Reaction: R01577
- H2O + L-ascorbate-6-phosphate => H+ + 3-keto-L-gulonate-6-phosphate in the cytosol. L-ascorbate 6-phosphate lactonase (EC 3.1.1.-), encoded by lcl_NC_013198_1_prot_WP_014570172_1_2660. BioCyc: META:RXN0-5214
MetaNetX (MNX) Equation: MNXR68413
KEGG Reaction: R07677
RHEA: 28803;28804;28805;28806
UniPathway Reaction: UCR07677
- H+ + 3-keto-L-gulonate-6-phosphate => CO2 + L-Xylulose 5-phosphate in the cytosol. 3-keto-L-gulonate 6-phosphate decarboxylase (EC 4.1.1.85), encoded by lcl_NC_013198_1_prot_WP_005687764_1_2655. BioCyc: META:RXN0-705
MetaNetX (MNX) Equation: MNXR3177
KEGG Reaction: R07125
RHEA: 14353;14354;14355;14356
UniPathway Reaction: UCR07125;UER00378
- L-Xylulose 5-phosphate => L-Ribulose 5-phosphate in the cytosol. L-xylulose 5-phosphate 3-epimerase (EC 5.1.3.22), encoded by lcl_NC_013198_1_prot_WP_015765089_1_2652. BioCyc: META:LXULRU5P-RXN
BioPath Reaction: RXN01350
MetaNetX (MNX) Equation: MNXR5347
KEGG Reaction: R03244
RHEA: 18497;18498;18499;18500
UniPathway Reaction: UCR03244;UER00379
- L-Ribulose 5-phosphate <=> D-Xylulose 5-phosphate in the cytosol. L-ribulose-phosphate 4-epimerase (EC 5.1.3.4), encoded by lcl_NC_013198_1_prot_WP_014571689_1_2650. BioCyc: META:RIBULPEPIM-RXN
BioPath Reaction: RXN01491
MetaNetX (MNX) Equation: MNXR4588
KEGG Reaction: R05850
RHEA: 22368;22369;22370;22371
UniPathway Reaction: UCR05850;UER00380;UER00567
- H2O + 6pgg c => D-Glucose + D-Glucose 6-phosphate in the cytosol. 6-phospho-beta-glucosidase, encoded by lcl_NC_013198_1_prot_WP_005687414_1_166. MetaNetX (MNX) Equation: MNXR81810
- ATP + Deoxyribose => ADP + H+ + 2-Deoxy-D-ribose 5-phosphate in the cytosol. Deoxyribokinase (EC 2.7.1.15), encoded by lcl_NC_013198_1_prot_WP_014569041_1_368 or lcl_NC_013198_1_prot_WP_014569888_1_2037. RHEA: 30871;30872;30873;30874
MetaNetX (MNX) Equation: MNXR82393
BioCyc: META:RXN-14223
- 2-Deoxy-D-ribose 5-phosphate => Acetaldehyde + Glyceraldehyde 3-phosphate in the cytosol. Deoxyribose-phosphate aldolase (EC 4.1.2.4), encoded by lcl_NC_013198_1_prot_WP_005687648_1_317. BioCyc: META:DEOXYRIBOSE-P-ALD-RXN
MetaNetX (MNX) Equation: MNXR50871
KEGG Reaction: R01066
RHEA: 12821;12822;12823;12824
UniPathway Reaction: UCR01066;UER00468
- 2-Deoxy-D-ribose 1-phosphate <=> 2-Deoxy-D-ribose 5-phosphate in the cytosol. Phosphopentomutase 2 (deoxyribose) (EC 5.4.2.7), encoded by lcl_NC_013198_1_prot_WP_005687644_1_318. BioCyc: META:D-PPENTOMUT-RXN
MetaNetX (MNX) Equation: MNXR4396
KEGG Reaction: R02749
RHEA: 25205;25206;25207;25208;27658;27659;27660;27661
UniPathway Reaction: UCR02749;UER00467
- L-Fucose <=> L-fuculose in the cytosol. L-fucose isomerase (EC 5.3.1.3), encoded by lcl_NC_013198_1_prot_WP_005717692_1_2613. RHEA: 17233;17234;17235;17236
KEGG Reaction: R03163
UniPathway Reaction: UCR03163;UER00624
MetaNetX (MNX) Equation: MNXR2192
- ATP + L-fuculose => ADP + H+ + L-Fuculose 1-phosphate in the cytosol. L-fuculokinase (EC 2.7.1.51), no gene assigned. BioCyc: META:FUCULOKIN-RXN
MetaNetX (MNX) Equation: MNXR2193
KEGG Reaction: R03241
RHEA: 12376;12377;12378;12379
UniPathway Reaction: UCR03241;UER00625
- H2O + Sucrose 6-phosphate => D-Glucose 6-phosphate + D-Fructose in the cytosol. Beta-fructofuranosidase (EC 3.2.1.26), encoded by lcl_NC_013198_1_prot_WP_014569908_1_2058. MetaNetX (MNX) Equation: MNXR82862
- ATP + D-Fructose 1-phosphate => ADP + H+ + D-Fructose 1,6-bisphosphate in the cytosol. Fructose-1-phosphate kinase (EC 2.7.1.56), encoded by lcl_NC_013198_1_prot_WP_014569620_1_1320. MetaNetX (MNX) Equation: MNXR2301
- NAD+ + L-Galactonate => H+ + NADH + D-Tagaturonate in the cytosol. L-galactonate oxidoreductase (EC 1.1.1.), no gene assigned. RHEA: 30183;30184;30185;30186
MetaNetX (MNX) Equation: MNXR2499
BioCyc: META:RXN0-5229
- D-Galacturonate <=> D-Tagaturonate in the cytosol. Glucuronate isomerase (D-galacturonate) (EC 5.3.1.12), encoded by lcl_NC_013198_1_prot_57. MetaNetX (MNX) Equation: MNXR26657
- D-Galactonate => H2O + 2-Dehydro-3-deoxy-D-galactonate in the cytosol. Galactonate dehydratase (EC 4.2.1.6), encoded by lcl_NC_013198_1_prot_WP_005686535_1_2596 or lcl_NC_013198_1_prot_WP_014570156_1_2592. BioCyc: META:GALACTONDEHYDRAT-RXN
MetaNetX (MNX) Equation: MNXR2500
KEGG Reaction: R03033
RHEA: 18649;18650;18651;18652
UniPathway Reaction: UCR03033;UER00518
- ATP + 2-Dehydro-3-deoxy-D-galactonate => ADP + H+ + 2-Dehydro-3-deoxy-D-galactonate 6-phosphate in the cytosol. 2-dehydro-3-deoxygalactonokinase (EC 2.7.1.58), no gene assigned. BioCyc: META:DEHYDDEOXGALACTKIN-RXN
MetaNetX (MNX) Equation: MNXR33792
KEGG Reaction: R03387
RHEA: 16525;16526;16527;16528
UniPathway Reaction: UCR03387;UER00519
- Beta D-Galactose => D-Galactose in the periplasm. Aldose-1-epimerase (EC 5.1.3.3), encoded by lcl_NC_013198_1_prot_WP_005685242_1_2496. MetaNetX (MNX) Equation: MNXR69100
- H2O + Melibiose => D-Glucose + D-Galactose in the cytosol. A-galactosidase (melibiose) (EC 3.2.1.22), encoded by lcl_NC_013198_1_prot_WP_014569408_1_958 or lcl_NC_013198_1_prot_WP_014569881_1_2030 or lcl_NC_013198_1_prot_WP_014570182_1_2690. MetaNetX (MNX) Equation: MNXR31035
KEGG Reaction: R01101;R06091
- ATP + D-Galactose <=> ADP + H+ + Alpha-D-Galactose 1-phosphate in the cytosol. Galactokinase (EC 2.7.1.6), encoded by lcl_NC_013198_1_prot_WP_014569238_1_636. MetaNetX (MNX) Equation: MNXR32659
- UDPglucose + Alpha-D-Galactose 1-phosphate <=> UDPgalactose + D-Glucose 1-phosphate in the cytosol. UDPglucose--hexose-1-phosphate uridylyltransferase (EC 2.7.7.12), no gene assigned. BioCyc: META:GALACTURIDYLYLTRANS-RXN
BioPath Reaction: RXN00616
MetaNetX (MNX) Equation: MNXR70038
RHEA: 13989;13990;13991;13992
KEGG Reaction: R00955
- UDPglucose <=> UDPgalactose in the cytosol. UDPglucose 4-epimerase (EC 5.1.3.2), encoded by lcl_NC_013198_1_prot_WP_005684143_1_637 or lcl_NC_013198_1_prot_WP_005687208_1_1960. BioCyc: META:UDPGLUCEPIM-RXN
BioPath Reaction: RXN00692
MetaNetX (MNX) Equation: MNXR70029
RHEA: 22168;22169;22170;22171
KEGG Reaction: R00291
- NAD+ + Galactitol 1-phosphate <=> H+ + NADH + D-Tagatose 6-phosphate in the cytosol. Galactitol-1-phosphate dehydrogenase (EC 1.1.1.251, 1.1.1.), encoded by lcl_NC_013198_1_prot_WP_005687935_1_2671. RHEA: 28106;28107;28108;28109
BioCyc: META:GALACTITOLPDEHYD-RXN
MetaNetX (MNX) Equation: MNXR2713
KEGG Reaction: R05571
- ATP + D-Tagatose 6-phosphate => ADP + H+ + D-Tagatose 1,6-biphosphate in the cytosol. Phosphofructokinase (EC 2.7.1.56), encoded by lcl_NC_013198_1_prot_WP_005686462_1_1334 or lcl_NC_013198_1_prot_WP_005714906_1_407 or lcl_NC_013198_1_prot_WP_014569246_1_647. BioCyc: META:TAGAKIN-RXN
MetaNetX (MNX) Equation: MNXR4173
KEGG Reaction: R03236
RHEA: 12420;12421;12422;12423
UniPathway Reaction: UCR03236;UER00715
- D-Glucuronate <=> D-Fructuronate in the cytosol. Glucuronate isomerase (D-glucuronate) (EC 5.3.1.12), encoded by lcl_NC_013198_1_prot_57. RHEA: 13049;13050;13051;13052
MetaNetX (MNX) Equation: MNXR2849
KEGG Reaction: R01482
- NAD+ + D-Mannonate <=> H+ + NADH + D-Fructuronate in the cytosol. Mannonate oxidoreductase (EC 1.1.1.57), encoded by lcl_NC_013198_1_prot_WP_014568906_1_59. RHEA: 15729;15730;15731;15732
BioCyc: META:MANNONOXIDOREDUCT-RXN
MetaNetX (MNX) Equation: MNXR3421
KEGG Reaction: R02454
- NAD+ + (3S)-3-Hydroxyadipyl-CoA <=> H+ + NADH + 3-Oxoadipyl-CoA in the cytosol. 3-hydroxyadipyl-CoA dehydrogenase (NAD+) (EC 1.1.1.35), no gene assigned. RHEA: 34851;34852;34853;34854
BioCyc: META:RXN0-2044
MetaNetX (MNX) Equation: MNXR60328
KEGG Reaction: R06941
- H+ + NADH + Hydroxypyruvate => NAD+ + (R)-Glycerate in the cytosol. Hydroxypyruvate reductase (NADH) (EC 1.1.1.81), encoded by lcl_NC_013198_1_prot_WP_014568980_1_228. BioCyc: META:GLYCERATE-DEHYDROGENASE-RXN
BioPath Reaction: RXN00734
MetaNetX (MNX) Equation: MNXR2769
KEGG Reaction: R01388
RHEA: 17905;17906;17907;17908
UniPathway Reaction: UCR01388;UER00916;UER00983
- NADP+ + Myo-Inositol <=> H+ + NADPH + 2-Inosose in the cytosol. Ketoinositol reductase, encoded by lcl_NC_013198_1_prot_WP_005685771_1_999 or lcl_NC_013198_1_prot_WP_005690025_1_272. MetaNetX (MNX) Equation: MNXR83150
- H2O + Lactose => D-Glucose + D-Galactose in the cytosol. B-galactosidase (EC 3.2.1.23), encoded by lcl_NC_013198_1_prot_WP_014569105_1_460. RHEA: 10076;10077;10078;10079
MetaNetX (MNX) Equation: MNXR31780
KEGG Reaction: R01100;R06114
- H2O + 2(alpha-D-Mannosyl-6-phosphate)-D-glycerate => D-Mannose 6-phosphate + (R)-Glycerate in the cytosol. 2-O-alpha-mannosyl-6-phosphate-D-glycerate hydrolase (EC 3.2.1.170), encoded by lcl_NC_013198_1_prot_WP_014568933_1_93. BioCyc: META:RXN0-5216
MetaNetX (MNX) Equation: MNXR3428
KEGG Reaction: R09645
- H2O + D-Mannose 6-phosphate => Phosphate + D-Mannose in the cytosol. Mannose 6-phosphate phosphatase, encoded by lcl_NC_013198_1_prot_WP_005714507_1_787 or lcl_NC_013198_1_prot_WP_014568892_1_38 or lcl_NC_013198_1_prot_WP_014570239_1_2838. RHEA: 28554;28555;28556;28557
MetaNetX (MNX) Equation: MNXR3612
- ATP + D-Mannose => ADP + H+ + D-Mannose 6-phosphate in the cytosol. Hexokinase (D-mannose:ATP) (EC 2.7.1.7), no gene assigned. RHEA: 11028;11029;11030;11031
BioCyc: META:MANNKIN-RXN
MetaNetX (MNX) Equation: MNXR2949
KEGG Reaction: R01326
- D-Mannose 1-phosphate <=> D-Mannose 6-phosphate in the cytosol. Phosphomannomutase (EC 5.4.2.8), encoded by lcl_NC_013198_1_prot_WP_014569367_1_879. BioCyc: META:PHOSMANMUT-RXN
MetaNetX (MNX) Equation: MNXR4351
KEGG Reaction: R01818
RHEA: 11140;11141;11142;11143
UniPathway Reaction: UCR01818;UER00424
- H2O + Maltoheptaose => D-Glucose + Maltohexaose in the cytosol. Maltodextrin glucosidase (maltoheptaose) (EC 3.2.1.20), encoded by lcl_NC_013198_1_prot_WP_005692830_1_1976 or lcl_NC_013198_1_prot_WP_014570165_1_2623 or lcl_NC_013198_1_prot_WP_014570182_1_2690. MetaNetX (MNX) Equation: MNXR83378
- H2O + Maltohexaose => D-Glucose + Maltopentaose in the cytosol. Maltodextrin glucosidase (maltohexaose) (EC 3.2.1.20), encoded by lcl_NC_013198_1_prot_WP_005692830_1_1976 or lcl_NC_013198_1_prot_WP_014570165_1_2623 or lcl_NC_013198_1_prot_WP_014570182_1_2690. MetaNetX (MNX) Equation: MNXR83377
- H2O + Maltopentaose => D-Glucose + Maltotetraose in the cytosol. Maltodextrin glucosidase (maltopentaose) (EC 3.2.1.74), encoded by lcl_NC_013198_1_prot_WP_005692830_1_1976 or lcl_NC_013198_1_prot_WP_014570165_1_2623 or lcl_NC_013198_1_prot_WP_014570182_1_2690. BioCyc: META:RXN-14281
MetaNetX (MNX) Equation: MNXR74148
KEGG Reaction: R03802;R06107
- H2O + Maltotetraose => D-Glucose + Maltotriose in the cytosol. Maltodextrin glucosidase (maltotetraose), encoded by lcl_NC_013198_1_prot_WP_005692830_1_1976 or lcl_NC_013198_1_prot_WP_014570165_1_2623 or lcl_NC_013198_1_prot_WP_014570182_1_2690 or lcl_NC_013198_1_prot_WP_015764892_1_901. MetaNetX (MNX) Equation: MNXR59535
- H2O + Maltotriose => D-Glucose + Maltose in the cytosol. Maltodextrin glucosidase (maltotriose) (EC 3.2.1.20), encoded by lcl_NC_013198_1_prot_WP_005692830_1_1976 or lcl_NC_013198_1_prot_WP_014570165_1_2623 or lcl_NC_013198_1_prot_WP_014570182_1_2690 or lcl_NC_013198_1_prot_WP_015764892_1_901. MetaNetX (MNX) Equation: MNXR55721
BioCyc: META:RXN0-5183
- Trehalose <=> Maltose in the cytosol. Maltose trehalose isomerase (EC 5.4.99.16), no gene assigned. BioCyc: META:5.4.99.16-RXN
MetaNetX (MNX) Equation: MNXR3648
RHEA: 15145;15146;15147;15148
KEGG Reaction: R01557;R06218
- D-Mannonate => H2O + 2-Dehydro-3-deoxy-D-gluconate in the cytosol. D-mannonate hydrolyase (EC 4.2.1.8), encoded by lcl_NC_013198_1_prot_WP_005710812_1_58. RHEA: 20097;20098;20099;20100
BioCyc: META:MANNONDEHYDRAT-RXN
MetaNetX (MNX) Equation: MNXR3617
KEGG Reaction: R05606
- ATP + 2-Dehydro-3-deoxy-D-gluconate => ADP + H+ + 2-Dehydro-3-deoxy-D-gluconate 6-phosphate in the cytosol. 2-dehydro-3-deoxygluconokinase (EC 2.7.1.45), encoded by lcl_NC_013198_1_prot_WP_014568903_1_56 or lcl_NC_013198_1_prot_WP_014568909_1_62. BioCyc: META:DEOXYGLUCONOKIN-RXN
BioPath Reaction: RXN01439
MetaNetX (MNX) Equation: MNXR1485
KEGG Reaction: R01541
RHEA: 14797;14798;14799;14800
UniPathway Reaction: UCR01541;UER00828
- CoA + 2-Oxobutanoate => Formate + Propanoyl-CoA in the cytosol. 2-Oxobutanoate formate lyase (EC 2.3.1.54), encoded by lcl_NC_013198_1_prot_WP_005687526_1_1382 or lcl_NC_013198_1_prot_WP_005687528_1_1381 or (lcl_NC_013198_1_prot_WP_005687526_1_1382 and lcl_NC_013198_1_prot_WP_005687528_1_1381). BioCyc: META:KETOBUTFORMLY-RXN
MetaNetX (MNX) Equation: MNXR3938
KEGG Reaction: R06987
RHEA: 28054;28055;28056;28057
UniPathway Reaction: UCR06987;UER00508
- Phosphate + Propanoyl-CoA => CoA + Propanoyl phosphate in the cytosol. Phosphate acetyltransferase (EC 2.3.1.8), encoded by lcl_NC_013198_1_prot_WP_005684559_1_916. BioCyc: META:PTAALT-RXN
MetaNetX (MNX) Equation: MNXR4501
KEGG Reaction: R00921
RHEA: 28046;28047;28048;28049
UniPathway Reaction: UCR00921;UER00509
- ADP + Propanoyl phosphate <=> ATP + Propionate (n-C3:0) in the cytosol. Propionate kinase (EC 2.7.2.15), encoded by lcl_NC_013198_1_prot_WP_005688033_1_195 or lcl_NC_013198_1_prot_WP_005692564_1_2129. BioCyc: META:PROPKIN-RXN
MetaNetX (MNX) Equation: MNXR4375
KEGG Reaction: R01353
RHEA: 23148;23149;23150;23151
UniPathway Reaction: UCR01353;UER00510
- ATP + CoA + Propionate (n-C3:0) => ADP + Phosphate + Propanoyl-CoA in the cytosol. Acetate-CoA ligase (ADP-forming) (EC 6.2.1.13), no gene assigned. RHEA: 29843;29844;29845;29846
BioCyc: META:PROPANOATECOA-LIGASE-RXN
MetaNetX (MNX) Equation: MNXR359
KEGG Reaction: R00920
- H2O + 2-Phosphoglycolate => Phosphate + Glycolate in the cytosol. Phosphoglycolate phosphatase (EC 3.1.3.18), encoded by lcl_NC_013198_1_prot_WP_014569248_1_652 or lcl_NC_013198_1_prot_WP_014569298_1_723. BioCyc: META:GPH-RXN
MetaNetX (MNX) Equation: MNXR4193
KEGG Reaction: R01334
RHEA: 14369;14370;14371;14372
UniPathway Reaction: UCR01334;UER00834;UER00911
- Ubiquinone-8 + Glycolate => Glyoxylate + Ubiquinol-8 in the cytosol. Glycolate oxidase, encoded by lcl_NC_013198_1_prot_2270. MetaNetX (MNX) Equation: MNXR55600
- Menaquinone 8 + Glycolate => Glyoxylate + Menaquinol 8 in the cytosol. Glycolate oxidase, encoded by lcl_NC_013198_1_prot_2270. MetaNetX (MNX) Equation: MNXR69173
- 2-Demethylmenaquinone 8 + Glycolate => Glyoxylate + 2-Demethylmenaquinol 8 in the cytosol. Glycolate oxidase, encoded by lcl_NC_013198_1_prot_2270. MetaNetX (MNX) Equation: MNXR69174
- Alpha-D-Ribose 1-phosphate <=> Alpha-D-Ribose 5-phosphate in the cytosol. Phosphopentomutase (EC 5.4.2, 5.4.2.2, 5.4.2.7), encoded by lcl_NC_013198_1_prot_WP_005687644_1_318 or lcl_NC_013198_1_prot_WP_014569078_1_420. MetaNetX (MNX) Equation: MNXR69773
BioCyc: META:RXN-14456
- H2O + Alpha-D-Ribose 5-phosphate => Phosphate + D-Ribose in the cytosol. Ribose 5-phosphate phosphatase, encoded by lcl_NC_013198_1_prot_WP_014568892_1_38 or lcl_NC_013198_1_prot_WP_014570239_1_2838. MetaNetX (MNX) Equation: MNXR69837
- ATP + D-Ribose => ADP + H+ + Alpha-D-Ribose 5-phosphate in the cytosol. Ribokinase (EC 2.7.1.15), encoded by lcl_NC_013198_1_prot_WP_014569041_1_368 or lcl_NC_013198_1_prot_WP_014569888_1_2037. MetaNetX (MNX) Equation: MNXR69847
- L-Rhamnose <=> L-Rhamnulose in the cytosol. L-rhamnose isomerase (EC 5.3.1.14), encoded by lcl_NC_013198_1_prot_WP_005690867_1_2615. RHEA: 23160;23161;23162;23163
KEGG Reaction: R02437
UniPathway Reaction: UCR02437;UER00601
MetaNetX (MNX) Equation: MNXR4630
- ATP + L-Rhamnulose => ADP + H+ + L-Rhamnulose 1-phosphate in the cytosol. Rhamnulokinase (EC 2.7.1.5), encoded by lcl_NC_013198_1_prot_WP_005686566_1_2612 or lcl_NC_013198_1_prot_WP_005686577_1_2617. RHEA: 20117;20118;20119;20120
KEGG Reaction: R03014
UniPathway Reaction: UCR03014;UER00602
MetaNetX (MNX) Equation: MNXR4631
- H2O + Sucrose => D-Glucose + D-Fructose in the cytosol. Sucrose hydrolyzing enzyme (EC 3.2.1.48), encoded by lcl_NC_013198_1_prot_WP_014569908_1_2058 or lcl_NC_013198_1_prot_WP_014570165_1_2623. MetaNetX (MNX) Equation: MNXR84242
KEGG Reaction: R00801;R06087
- H2O + Alpha,alpha'-Trehalose 6-phosphate => D-Glucose + D-Glucose 6-phosphate in the cytosol. Trehalose-6-phosphate hydrolase (EC 3.2.1.93), encoded by lcl_NC_013198_1_prot_WP_014569198_1_586 or lcl_NC_013198_1_prot_WP_014569906_1_2056 or lcl_NC_013198_1_prot_WP_014570165_1_2623. RHEA: 23008;23009;23010;23011
MetaNetX (MNX) Equation: MNXR69995
KEGG Reaction: R00837;R06113
- CoA + 3-Methyl-2-oxobutanoate + Ferredoxin (oxidized form 4:2) <=> H+ + CO2 + Ferredoxin (reduced form 4:2) + Isobutyryl-CoA in the cytosol. 3-methyl-2-oxobutanoate dehydrogenase (ferredoxin), no gene assigned. MetaNetX (MNX) Equation: MNXR84415
- D-Xylose <=> D-Xylulose in the cytosol. Xylose isomerase (EC 5.3.1.5), no gene assigned. RHEA: 22816;22817;22818;22819
BioCyc: META:XYLISOM-RXN
MetaNetX (MNX) Equation: MNXR84422
KEGG Reaction: R01432
- ATP + D-Xylulose => ADP + H+ + D-Xylulose 5-phosphate in the cytosol. Xylulokinase (EC 2.7.1.17), encoded by lcl_NC_013198_1_prot_WP_005687934_1_2670 or lcl_NC_013198_1_prot_WP_005688037_1_197 or lcl_NC_013198_1_prot_WP_014570180_1_2680. BioCyc: META:XYLULOKIN-RXN
BioPath Reaction: RXN00396
MetaNetX (MNX) Equation: MNXR84423
KEGG Reaction: R01639
RHEA: 10964;10965;10966;10967
UniPathway Reaction: UCR01639;UER00578

Genes: lcl_NC_013198_1_prot_WP_014569164_1_549, lcl_NC_013198_1_prot_WP_005688253_1_2631, lcl_NC_013198_1_prot_2136, lcl_NC_013198_1_prot_WP_005687414_1_166, lcl_NC_013198_1_prot_WP_005687044_1_128, lcl_NC_013198_1_prot_WP_005685381_1_1823, lcl_NC_013198_1_prot_WP_014569919_1_2076, lcl_NC_013198_1_prot_WP_005684508_1_875, lcl_NC_013198_1_prot_WP_005717692_1_2613, lcl_NC_013198_1_prot_WP_015765033_1_2178, lcl_NC_013198_1_prot_WP_014570172_1_2660, lcl_NC_013198_1_prot_WP_014568903_1_56, lcl_NC_013198_1_prot_WP_014568909_1_62, lcl_NC_013198_1_prot_WP_005686535_1_2596, lcl_NC_013198_1_prot_WP_014569130_1_495, lcl_NC_013198_1_prot_WP_014569131_1_496, lcl_NC_013198_1_prot_WP_014569041_1_368, lcl_NC_013198_1_prot_WP_014569888_1_2037, lcl_NC_013198_1_prot_WP_005687648_1_317, lcl_NC_013198_1_prot_WP_014568892_1_38, lcl_NC_013198_1_prot_WP_014570239_1_2838, lcl_NC_013198_1_prot_WP_014569908_1_2058, lcl_NC_013198_1_prot_WP_014569620_1_1320, lcl_NC_013198_1_prot_WP_014569366_1_877, lcl_NC_013198_1_prot_WP_014570238_1_2837, lcl_NC_013198_1_prot_WP_014570156_1_2592, lcl_NC_013198_1_prot_WP_014569238_1_636, lcl_NC_013198_1_prot_WP_005685242_1_2496, lcl_NC_013198_1_prot_WP_014569408_1_958, lcl_NC_013198_1_prot_WP_014569881_1_2030, lcl_NC_013198_1_prot_WP_014570182_1_2690, lcl_NC_013198_1_prot_WP_005687935_1_2671, lcl_NC_013198_1_prot_WP_005685712_1_2851, lcl_NC_013198_1_prot_2270, lcl_NC_013198_1_prot_WP_005684152_1_627, lcl_NC_013198_1_prot_WP_014570154_1_2577, lcl_NC_013198_1_prot_WP_014568996_1_280, lcl_NC_013198_1_prot_57, lcl_NC_013198_1_prot_WP_014569066_1_400, lcl_NC_013198_1_prot_WP_014568980_1_228, lcl_NC_013198_1_prot_WP_005685771_1_999, lcl_NC_013198_1_prot_WP_005690025_1_272, lcl_NC_013198_1_prot_WP_005687764_1_2655, lcl_NC_013198_1_prot_WP_014569105_1_460, lcl_NC_013198_1_prot_WP_005685733_1_2833, lcl_NC_013198_1_prot_WP_005687620_1_327, lcl_NC_013198_1_prot_WP_014568906_1_59, lcl_NC_013198_1_prot_WP_014568933_1_93, lcl_NC_013198_1_prot_WP_005692830_1_1976, lcl_NC_013198_1_prot_WP_014570165_1_2623, lcl_NC_013198_1_prot_WP_015764892_1_901, lcl_NC_013198_1_prot_WP_005714507_1_787, lcl_NC_013198_1_prot_WP_005710812_1_58, lcl_NC_013198_1_prot_WP_005687526_1_1382, lcl_NC_013198_1_prot_WP_005687528_1_1381, lcl_NC_013198_1_prot_WP_005686462_1_1334, lcl_NC_013198_1_prot_WP_005714906_1_407, lcl_NC_013198_1_prot_WP_014569246_1_647, lcl_NC_013198_1_prot_WP_014569248_1_652, lcl_NC_013198_1_prot_WP_014569298_1_723, lcl_NC_013198_1_prot_WP_014569394_1_939, lcl_NC_013198_1_prot_WP_014569577_1_1226, lcl_NC_013198_1_prot_WP_014569367_1_879, lcl_NC_013198_1_prot_WP_005688033_1_195, lcl_NC_013198_1_prot_WP_005692564_1_2129, lcl_NC_013198_1_prot_WP_005687644_1_318, lcl_NC_013198_1_prot_WP_014569078_1_420, lcl_NC_013198_1_prot_WP_005684559_1_916, lcl_NC_013198_1_prot_WP_014571689_1_2650, lcl_NC_013198_1_prot_WP_005690867_1_2615, lcl_NC_013198_1_prot_WP_005686566_1_2612, lcl_NC_013198_1_prot_WP_005686577_1_2617, lcl_NC_013198_1_prot_WP_014569828_1_1940, lcl_NC_013198_1_prot_WP_005688039_1_198, lcl_NC_013198_1_prot_WP_014569247_1_648, lcl_NC_013198_1_prot_WP_014569198_1_586, lcl_NC_013198_1_prot_WP_014569906_1_2056, lcl_NC_013198_1_prot_WP_005684143_1_637, lcl_NC_013198_1_prot_WP_005687208_1_1960, lcl_NC_013198_1_prot_WP_015765089_1_2652, lcl_NC_013198_1_prot_WP_005687934_1_2670, lcl_NC_013198_1_prot_WP_005688037_1_197, lcl_NC_013198_1_prot_WP_014570180_1_2680